Porphyrin and chlorophyll metabolism in Aquifex aeolicus (strain VF5)
Subsystem of Path2Models BMID000000141549, a genome-scale metabolic model of Aquifex aeolicus (strain VF5). It holds 18 reactions and 26 genes.
The model assigns no subsystems; reactions are grouped by the KEGG pathway of their KEGG reaction, so a group may be only a fragment of its pathway. Arrows are two-way because the pipeline did not curate directions.

reaction | equation | compartment | EC | gene rule | PMID
protoheme IX farnesyltransferase | H2O + heme b + Farnesyl diphosphate <-> diphosphate(3-) + ferroheme o | intracellular | 2.5.1.- | aq_154 | -
R07412 | ferroheme o <-> heme a | intracellular | - | aq_153 | -
L-glutamate:tRNA(Glu) ligase (AMP-forming) | ATP + L-glutamate + tRNA(Glu) <-> diphosphate(3-) + AMP + L-glutamyl-tRNA(Glu) | intracellular | 6.1.1.17, 6.1.1.24 | aq_1221 or MetaCyc_GJBH_871_MONOMER | -
L-glutamate-semialdehyde: NADP+ oxidoreductase(L-glutamyl-tRNA(Glu)-forming) | H(+) + NADPH + L-glutamyl-tRNA(Glu) <-> (S)-4-amino-5-oxopentanoic acid zwitterion + NADP(+) + tRNA(Glu) | intracellular | 1.2.1.70 | aq_1279 or MetaCyc_GJBH_916_MONOMER | -
(S)-4-Amino-5-oxopentanoate 4,5-aminomutase | 5-aminolevulinate <-> (S)-4-amino-5-oxopentanoic acid zwitterion | intracellular | 5.4.3.8 | aq_816 or MetaCyc_GJBH_584_MONOMER | -
protoheme ferro-lyase (protoporphyrin-forming) | 2 H(+) + heme b <-> Fe(2+) + Protoporphyrin | intracellular | 4.99.1.1 | aq_948 or MetaCyc_GJBH_679_MONOMER | -
S-Adenosyl-L-methionine:uroporphyrin-III C-methyltransferase | H(+) + 2 H(+) + siroheme <-> Fe(2+) + sirohydrochlorin | intracellular | 4.99.1.4 | aq_1237 or MetaCyc_GJBH_883_MONOMER | -
S-Adenosyl-L-methionine:uroporphyrin-III C-methyltransferase | H(+) + NADH(2-) + sirohydrochlorin <-> NAD(+) + dihydrosirohydrochlorin | intracellular | 1.3.1.76, 2.1.1.107 | aq_1237 | -
S-adenosyl-L-methionine:uroporphyrin-III C-methyltransferase | H(+) + 2 S-adenosyl-L-homocysteine + dihydrosirohydrochlorin <-> 2 S-adenosyl-L-methionine + uroporphyrinogen III(8-) | intracellular | 2.1.1.107 | aq_207 | -
coproporphyrinogen-III:S-adenosyl-L-methionine oxidoreductase(decarboxylating) | 2 CO(2) + 2 5'-deoxyadenosine + protoporphyrinogen(2-) + 2 L-methionine zwitterion <-> 2 S-adenosyl-L-methionine + coproporphyrinogen III(4-) | intracellular | 1.3.99.22 | aq_1424 or aq_2124 or MetaCyc_GJBH_1024_MONOMER or MetaCyc_GJBH_1518_MONOMER | -
Uroporphyrinogen-III carboxy-lyase | 4 H(+) + uroporphyrinogen III(8-) <-> 4 CO(2) + coproporphyrinogen III(4-) | intracellular | 4.1.1.37 | aq_334 or MetaCyc_GJBH_244_MONOMER | -
Uroporphyrinogen I carboxy-lyase | 4 H(+) + uroporphyrinogen I <-> 4 CO(2) + coproporphyrinogen I | intracellular | 4.1.1.37 | aq_334 or MetaCyc_GJBH_244_MONOMER | -
Coproporphyrinogen:oxygen oxidoreductase(decarboxylating) | 2 H(+) + dioxygen + coproporphyrinogen III(4-) <-> 2 CO(2) + 2 H2O + protoporphyrinogen(2-) | intracellular | 1.3.3.3 | aq_1424 or aq_2124 or MetaCyc_GJBH_1518_MONOMER | -
protoporphyrinogen-IX:oxygen oxidoreductase | 3 hydrogen peroxide + Protoporphyrin <-> protoporphyrinogen(2-) + 3 dioxygen | intracellular | 1.3.3.4 | aq_2015 or MetaCyc_GJBH_80_MONOMER or MetaCyc_GJBH_1444_MONOMER | -
protoporphyrinogen IX:menaquinone oxidoreductase | Protoporphyrin + 3 Menaquinol <-> protoporphyrinogen(2-) + 3 Menaquinone | intracellular | 1.3.5.3 | aq_2015 | -
Hydroxymethylbilane hydro-lyase(cyclizing) | H2O + uroporphyrinogen III(8-) <-> preuroporphyrinogen(8-) | intracellular | 4.2.1.75 | aq_1771 | -
porphobilinogen:(4-[2-carboxyethyl]-3-[carboxymethyl]pyrrol-2-yl)methyltransferase (hydrolysing) | H2O + 4 porphobilinogen(1-) <-> 4 NH4(+) + preuroporphyrinogen(8-) | intracellular | 2.5.1.61, 4.2.1.24, 4.3.1.8 | aq_263 | -
5-aminolevulinate hydro-lyase (adding 5-aminolevulinate and cyclizing; porphobilinogen-forming) | H(+) + 2 H2O + porphobilinogen(1-) <-> 2 5-aminolevulinate | intracellular | 4.2.1.24 | aq_2109 or MetaCyc_GJBH_1508_MONOMER | -

Genes: aq_1424, aq_2124, MetaCyc_GJBH_1024_MONOMER, MetaCyc_GJBH_1518_MONOMER, aq_154, aq_948, MetaCyc_GJBH_679_MONOMER, aq_2015, MetaCyc_GJBH_80_MONOMER, MetaCyc_GJBH_1444_MONOMER, aq_334, MetaCyc_GJBH_244_MONOMER, aq_1771, aq_207, aq_263, aq_2109, MetaCyc_GJBH_1508_MONOMER, aq_816, MetaCyc_GJBH_584_MONOMER, aq_1279, MetaCyc_GJBH_916_MONOMER, aq_1221, MetaCyc_GJBH_871_MONOMER, aq_1237, MetaCyc_GJBH_883_MONOMER, aq_153